One subsystem of AGORA 1.03 Ruminococcus sp. SR1/5, a genome-scale metabolic model of Ruminococcus sp. SR1/5: 4 reactions and 2 genes.

- glycochenodeoxycholate + H2O -> chenodeoxycholate + Glycine + H+ in the extracellular space. Glycochenodeoxycholate hydrolysis by bile salt hydrolase (EC 3.5.1.24), encoded by 657323.3.peg.2482 or 657323.3.peg.3548.
- glycocholate + H2O -> Cholate + Glycine + H+ in the extracellular space. Glycocholate hydrolysis by bile salt hydrolase (EC 3.5.1.24), encoded by 657323.3.peg.2482 or 657323.3.peg.3548.
- H2O + taurochenodeoxycholate -> chenodeoxycholate + H+ + Taurine in the extracellular space. Taurochenodeoxycholate hydrolysis by bile salt hydrolase (EC 3.5.1.24, EC 3.5.1.74), encoded by 657323.3.peg.2482 or 657323.3.peg.3548.
- H2O + taurocholate -> Cholate + H+ + Taurine in the extracellular space. Taurocholate hydrolysis by bile salt hydrolase (EC 3.5.1.24), encoded by 657323.3.peg.2482 or 657323.3.peg.3548.

Genes: 657323.3.peg.2482, 657323.3.peg.3548

Subsystem: Bile acid metabolism